De Novo Triacylglycerol Biosynthesis TG(a-21:0/18:0/i-12:0) (SMP0110495, PW111538)

Organism: Bos taurus
Category: Metabolic
Propagated by homology from PW038989

Description:
A triglyceride (TG, triacylglycerol, TAG, or triacylglyceride) is an ester derived from glycerol and three fatty acids. Triglycerides are the main constituents of body fat in humans and other animals, as well as vegetable fat. They are also present in the blood to enable the bidirectional transference of adipose fat and blood glucose from the liver, and are a major component of human skin oils (Wikipedia). De novo biosynthesis of triglycerides is also known as the phosphatidic acid pathway, and it is mainly associated with the liver and adipose tissue. All membrane-localized enzymes are coloured dark green in the image. First, dihydroxyacetone phosphate (or glycerone phosphate) from glycolysis is used by the cytosolic enzyme glycerol-3-phosphate dehydrogenase [NAD(+)] to synthesize sn-glycerol 3-phosphate. Second, the mitochondrial outer membrane enzyme glycerol-3-phosphate acyltransferase esterifies an acyl-group to the sn-1 position of sn-glycerol 3-phosphate to form 1-acyl-sn-glycerol 3-phosphate (lysophosphatidic acid or LPA). The next three steps are localized to the endoplasmic reticulum membrane. The enzyme 1-acyl-sn-glycerol-3-phosphate acyltransferase converts LPA into phosphatidic acid (1,2-diacyl-sn-glycerol 3-phosphate) by esterifying an acyl-group to the sn-2 position of the glycerol backbone. Next, magnesium-dependent phosphatidate phosphatase catalyzes the conversion of phosphatidic acid into diacylglycerol. Last, the enzyme diacylglycerol O-acyltransferase synthesizes triacylglycerol from diacylglycerol and a fatty acyl-CoA.

Proteins:
Glycerol-3-phosphate dehydrogenase [NAD(+)], cytoplasmic (GPD1, Q5EA88); Dihydroxyacetone phosphate acyltransferase (GNPAT, A4IF87); Lipin 1 (LPIN1, E1BPE8); Diacylglycerol O-acyltransferase 1 (DGAT1, Q8MK44); 1-acyl-sn-glycerol-3-phosphate acyltransferase alpha (AGPAT1, Q95JH2)

Metabolites:
Anteisoheneicosanoyl-CoA; Coenzyme A; DG(a-21:0/18:0/0:0); Dihydroxyacetone phosphate; Glycerol 3-phosphate; Hydrogen Ion; Isododecanoyl-CoA; LPA(a-21:0/0:0); NAD; NADH; PA(a-21:0/18:0); Phosphate; Stearoyl-CoA; TG(a-21:0/18:0/i-12:0); Water

Reactions and transport:
1. NADH + Dihydroxyacetone phosphate + Hydrogen Ion => NAD + Glycerol 3-phosphate; catalysed by Glycerol-3-phosphate dehydrogenase [NAD(+)], cytoplasmic (GPD1)
2. Anteisoheneicosanoyl-CoA + Glycerol 3-phosphate => Coenzyme A + LPA(a-21:0/0:0); catalysed by Dihydroxyacetone phosphate acyltransferase (GNPAT)
3. Transport: LPA(a-21:0/0:0) [Mitochondrial Outer Membrane] => LPA(a-21:0/0:0) [Endoplasmic Reticulum Membrane]
4. Stearoyl-CoA + LPA(a-21:0/0:0) => Coenzyme A + PA(a-21:0/18:0); catalysed by 1-acyl-sn-glycerol-3-phosphate acyltransferase alpha (AGPAT1)
5. Water + PA(a-21:0/18:0) => DG(a-21:0/18:0/0:0) + Phosphate; catalysed by Lipin 1 (LPIN1)
6. DG(a-21:0/18:0/0:0) + Isododecanoyl-CoA => Coenzyme A + TG(a-21:0/18:0/i-12:0); catalysed by Diacylglycerol O-acyltransferase 1 (DGAT1)

Linked pathways:
Glycolysis via Dihydroxyacetone phosphate

References:
PMID 8944226